One subsystem of output (mishakula-group/BioEMMA_article), a genome-scale metabolic model of an organism or community that the file does not name: 4 reactions and 2 genes.

1. S-adenosyl-L-methionine carboxy-lyase [(5-deoxy-5-adenosyl)(3-aminopropyl)methylsulfonium-forming], EC 4.1.1.50
   H+ + S-Adenosyl-L-methionine -> CO2 + S-Adenosylmethioninamine  (cytosol)
   Genes: BJKHBEAE_01611

2. S-Adenosylmethioninamine:putrescine 3-aminopropyltransferase, EC 2.5.1.16
   S-Adenosylmethioninamine + Putrescine <-> H+ + 5-Methylthioadenosine + Spermidine  (cytosol)
   Genes: BJKHBEAE_01612

3. S-adenosylmethioninamine:spermidine 3-aminopropyltransferase, EC 2.5.1.22
   S-Adenosylmethioninamine + Spermidine <-> H+ + 5-Methylthioadenosine + Spermine  (cytosol)
   Genes: BJKHBEAE_01612

4. S-adenosylmethioninamine:cadaverine 3-aminopropyltransferase, EC 2.5.1.16
   S-Adenosylmethioninamine + Cadaverine <-> H+ + 5-Methylthioadenosine + Aminopropylcadaverine  (cytosol)
   Genes: BJKHBEAE_01612

Genes: BJKHBEAE_01611, BJKHBEAE_01612

Subsystem: spermidine biosynthesis I